One subsystem of Rectum.out.p_ctg.gfa.seq.fa.len.circular.fa.122 (ParkinsonLab/ChickenGIT_modeling), a genome-scale metabolic model of an organism or community that the file does not name: 21 reactions and 3 genes.

- Pyruvate + CoA => Acetyl-CoA + Formate in the cytosol. Acetyl-CoA:formate C-acetyltransferase (EC 2.3.1.54), encoded by Rectum_out_p_ctg_gfa_seq_fa_len_circular_288217_285992.
- NAD + CoA + Acetaldehyde <=> H+ + NADH + Acetyl-CoA in the cytosol. acetaldehyde:NAD+ oxidoreductase (CoA-acetylating) (EC 1.2.1.10), encoded by Rectum_out_p_ctg_gfa_seq_fa_len_circular_203607_206210.
- NAD + Ethanol <=> H+ + NADH + Acetaldehyde in the cytosol. Ethanol:NAD+ oxidoreductase (EC 1.1.1.1), encoded by Rectum_out_p_ctg_gfa_seq_fa_len_circular_203607_206210.
- NAD + Glycerol <=> H+ + NADH + D-Glyceraldehyde in the cytosol. Glycerol:NAD+ oxidoreductase (EC 1.1.1.1), encoded by Rectum_out_p_ctg_gfa_seq_fa_len_circular_203607_206210.
- NAD + CoA + Butanal <=> H+ + NADH + Butyryl-CoA in the cytosol. butanal:NAD+ oxidoreductase (CoA-acylating) (EC 1.2.1.57), encoded by Rectum_out_p_ctg_gfa_seq_fa_len_circular_203607_206210.
- NAD + Retinol <=> H+ + NADH + Retinal in the cytosol. Retinol:NAD+ oxidoreductase (EC 1.1.1.1), encoded by Rectum_out_p_ctg_gfa_seq_fa_len_circular_203607_206210.
- H+ + NADH + Propanal <=> NAD + Optal in the cytosol. Propane-1,3-diol:NAD+ 1-oxidoreductase (EC 1.1.1.1), encoded by Rectum_out_p_ctg_gfa_seq_fa_len_circular_1017772_1016630 or Rectum_out_p_ctg_gfa_seq_fa_len_circular_203607_206210.
- NAD + 2-phenylethanol <=> H+ + NADH + alpha-Tolualdehyde in the cytosol. Phenylethylalcohol:NAD+ oxidoreductase (EC 1.1.1.1), encoded by Rectum_out_p_ctg_gfa_seq_fa_len_circular_203607_206210.
- NAD + Tyrosol <=> H+ + NADH + 4-Hydroxyphenylacetaldehyde in the cytosol. 4-Hydroxyphenylethanol:NAD+ oxidoreductase (EC 1.1.1.1), encoded by Rectum_out_p_ctg_gfa_seq_fa_len_circular_203607_206210.
- NAD + 5beta-Cholestane-3alpha,7alpha,26-triol <=> H+ + NADH + 3alpha,7alpha-Dihydroxy-5beta-cholestan-26-al in the cytosol. rxn03282 (EC 1.1.1.1), encoded by Rectum_out_p_ctg_gfa_seq_fa_len_circular_203607_206210.
- NAD + 3,4-Dihydroxyphenylethyleneglycol <=> H+ + NADH + 3,4-Dihydroxymandelaldehyde in the cytosol. 3,4-Dihydroxyphenylethyleneglycol:NAD+ oxidoreductase (EC 1.1.1.1), encoded by Rectum_out_p_ctg_gfa_seq_fa_len_circular_203607_206210.
- NAD + Isoamyl alcohol <=> H+ + NADH + 3-Methylbutanal in the cytosol. 3-Methylbutanol:NAD(P) oxidoreductase (EC 1.1.1.1), encoded by Rectum_out_p_ctg_gfa_seq_fa_len_circular_203607_206210.
- NAD + 1-Naphthalenemethanol <=> H+ + NADH + 1-Naphthaldehyde in the cytosol. 1-hydroxymethylnaphthalene:NAD+ oxidoreductase (EC 1.1.1.1), encoded by Rectum_out_p_ctg_gfa_seq_fa_len_circular_203607_206210.
- NAD + (2-Naphthyl)methanol <=> H+ + NADH + 2-Naphthaldehyde in the cytosol. (2-naphthyl)methanol:NAD+ oxidoreductase (EC 1.1.1.1), encoded by Rectum_out_p_ctg_gfa_seq_fa_len_circular_203607_206210.
- CoA + 2-Oxobutyrate => Formate + Propionyl-CoA in the cytosol. propanoyl-CoA:formate C-propanoyltransferase (EC 2.3.1.54), encoded by Rectum_out_p_ctg_gfa_seq_fa_len_circular_288217_285992.
- H+ + NADH + Chloral hydrate => H2O + NAD + Trichloroethanol in the cytosol. Trichloroethanol:NAD+ oxidoreductase (EC 1.1.1.1), encoded by Rectum_out_p_ctg_gfa_seq_fa_len_circular_203607_206210.
- H+ + NADH + Aldophosphamide <=> NAD + Alcophosphamide in the cytosol. alcophosphamide:NAD+ oxidoreductase (EC 1.1.1.1), encoded by Rectum_out_p_ctg_gfa_seq_fa_len_circular_203607_206210.
- NAD + 2-Phenyl-1,3-propanediol monocarbamate <=> H+ + NADH + 3-Carbamoyl-2-phenylpropionaldehyde in the cytosol. 2-phenyl-1,3-propanediol monocarbamate:NAD+ oxidoreductase (EC 1.1.1.1), encoded by Rectum_out_p_ctg_gfa_seq_fa_len_circular_203607_206210.
- NAD + 4-Hydroxy-5-phenyltetrahydro-1,3-oxazin-2-one <=> H+ + NADH + 5-Phenyl-1,3-oxazinane-2,4-dione in the cytosol. 4-hydroxy-5-phenyltetrahydro-1,3-oxazin-2-one:NAD+ oxidoreductase (EC 1.1.1.1), encoded by Rectum_out_p_ctg_gfa_seq_fa_len_circular_203607_206210.
- NAD + trans-3-Chloro-2-propene-1-ol <=> H+ + NADH + 3-Chloroallyl aldehyde in the cytosol. trans-3-Chloro-2-propene-1-ol:NAD+ oxidoreductase (EC 1.1.1.1), encoded by Rectum_out_p_ctg_gfa_seq_fa_len_circular_203607_206210.
- NAD + cis-3-Chloro-2-propene-1-ol <=> H+ + NADH + cis-3-Chloroallyl aldehyde in the cytosol. cis-3-Chloro-2-propene-1-ol:NAD+ oxidoreductase (EC 1.1.1.1), encoded by Rectum_out_p_ctg_gfa_seq_fa_len_circular_203607_206210.

Subsystem: pyruvate fermentation to ethanol I